# Valine, leucine and isoleucine degradation - Wolbachia endosymbiont of Diaphorina citri
KEGG pathway wenc00280
Organism: Wolbachia endosymbiont of Diaphorina citri (Prokaryotes > Bacteria > Alphaproteobacteria > Wolbachia)
The steps and any description are KEGG's general ones. This genome's genes are matched to them by orthology.
Only part of this genome's gene assignments is listed here.
Class: Metabolism > Amino acid metabolism

Reactions:
- Enzyme N6-(dihydrolipoyl)lysine => Enzyme N6-(lipoyl)lysine. Enzyme N6-(dihydrolipoyl)lysine + NAD+ <=> Enzyme N6-(lipoyl)lysine + NADH + H+ (R07618, EC 1.8.1.4). Catalysed by dihydrolipoyl dehydrogenase: lpdA (FK497_03145), lpdA (FK497_07060).
- Propanoyl-CoA => (S)-Methylmalonyl-CoA. ATP + Propanoyl-CoA + HCO3- <=> ADP + Orthophosphate + (S)-Methylmalonyl-CoA (R01859, EC 6.4.1.3). Catalysed by propionyl-CoA carboxylase alpha subunit: FK497_04410.
